Path2Models BMID000000141228: Porphyrin and chlorophyll metabolism
Organism: Staphylococcus aureus (strain MSSA476)
20 reactions and 17 genes.
The model assigns no subsystems; reactions are grouped by the KEGG pathway of their KEGG reaction, so a group may be only a fragment of its pathway. Arrows are two-way because the pipeline did not curate directions.

- H2O + heme b + Farnesyl diphosphate <=> diphosphate(3-) + ferroheme o in the intracellular. protoheme IX farnesyltransferase (EC 2.5.1.-), encoded by SAS1051. KEGG R07411.
- ferroheme o <=> heme a in the intracellular. R07412, encoded by SAS1050. KEGG R07412.
- ATP + L-glutamate + tRNA(Glu) <=> diphosphate(3-) + AMP + L-glutamyl-tRNA(Glu) in the intracellular. L-glutamate:tRNA(Glu) ligase (AMP-forming) (EC 6.1.1.17, 6.1.1.24), encoded by SAS0485. KEGG R05578.
- H(+) + NADPH + L-glutamyl-tRNA(Glu) <=> (S)-4-amino-5-oxopentanoic acid zwitterion + NADP(+) + tRNA(Glu) in the intracellular. L-glutamate-semialdehyde: NADP+ oxidoreductase(L-glutamyl-tRNA(Glu)-forming) (EC 1.2.1.70), encoded by SAS1601. KEGG R04109.
- 5-aminolevulinate <=> (S)-4-amino-5-oxopentanoic acid zwitterion in the intracellular. (S)-4-Amino-5-oxopentanoate 4,5-aminomutase (EC 5.4.3.8), encoded by SAS1596 or SAS1786. KEGG R02272.
- 2 H(+) + heme b <=> Fe(2+) + Protoporphyrin in the intracellular. protoheme ferro-lyase (protoporphyrin-forming) (EC 4.99.1.1), encoded by SAS1754. KEGG R00310.
- 4 H(+) + 4 Fe(2+) + dioxygen <=> 4 Fe(3+) + 2 H2O in the intracellular. Fe(II):oxygen oxidoreductase (EC 1.16.3.1), encoded by SAS1815. KEGG R00078.
- Fe(3+) + 3 H2O + carbon monoxide(1+) + biliverdin(2-) + FAD + globin <=> FADH2 + 3 dioxygen + hemoglobin in the intracellular. Hemoglobin:oxygen oxidoreductase (alpha-methylene-oxydizing, hydroxylating) (EC 1.14.99.3), encoded by SAS1070. KEGG R03683.
- 3 hydrogen peroxide + Protoporphyrin <=> protoporphyrinogen(2-) + 3 dioxygen in the intracellular. protoporphyrinogen-IX:oxygen oxidoreductase (EC 1.3.3.4), encoded by SAS1753. KEGG R03222.
- 2 H(+) + dioxygen + coproporphyrinogen III(4-) <=> 2 CO(2) + 2 H2O + protoporphyrinogen(2-) in the intracellular. Coproporphyrinogen:oxygen oxidoreductase(decarboxylating) (EC 1.3.3.3), encoded by SAS1521. KEGG R03220.
- 2 CO(2) + 2 5'-deoxyadenosine + protoporphyrinogen(2-) + 2 L-methionine zwitterion <=> 2 S-adenosyl-L-methionine + coproporphyrinogen III(4-) in the intracellular. coproporphyrinogen-III:S-adenosyl-L-methionine oxidoreductase(decarboxylating) (EC 1.3.99.22), encoded by SAS1521. KEGG R06895.
- H(+) + 2 S-adenosyl-L-homocysteine + dihydrosirohydrochlorin <=> 2 S-adenosyl-L-methionine + uroporphyrinogen III(8-) in the intracellular. S-adenosyl-L-methionine:uroporphyrin-III C-methyltransferase (EC 2.1.1.107), encoded by SAS2289. KEGG R03194.
- 4 H(+) + uroporphyrinogen III(8-) <=> 4 CO(2) + coproporphyrinogen III(4-) in the intracellular. Uroporphyrinogen-III carboxy-lyase (EC 4.1.1.37), encoded by SAS1755. KEGG R03197.
- 4 H(+) + uroporphyrinogen I <=> 4 CO(2) + coproporphyrinogen I in the intracellular. Uroporphyrinogen I carboxy-lyase (EC 4.1.1.37), encoded by SAS1755. KEGG R04972.
- H2O + uroporphyrinogen III(8-) <=> preuroporphyrinogen(8-) in the intracellular. Hydroxymethylbilane hydro-lyase(cyclizing) (EC 4.2.1.75), encoded by SAS1598. KEGG R03165.
- H2O + 4 porphobilinogen(1-) <=> 4 NH4(+) + preuroporphyrinogen(8-) in the intracellular. porphobilinogen:(4-[2-carboxyethyl]-3-[carboxymethyl]pyrrol-2-yl)methyltransferase (hydrolysing) (EC 2.5.1.61, 4.2.1.24, 4.3.1.8), encoded by SAS1599. KEGG R00084.
- Protoporphyrin + 3 Menaquinol <=> protoporphyrinogen(2-) + 3 Menaquinone in the intracellular. protoporphyrinogen IX:menaquinone oxidoreductase (EC 1.3.5.3), encoded by SAS1753. KEGG R09489.
- H(+) + 2 H(+) + siroheme <=> Fe(2+) + sirohydrochlorin in the intracellular. S-Adenosyl-L-methionine:uroporphyrin-III C-methyltransferase (EC 4.99.1.4), encoded by SAS2505. KEGG R02864.
- H(+) + NADH(2-) + sirohydrochlorin <=> NAD(+) + dihydrosirohydrochlorin in the intracellular. S-Adenosyl-L-methionine:uroporphyrin-III C-methyltransferase (EC 1.3.1.76, 2.1.1.107), encoded by SAS2505. KEGG R03947.
- H(+) + 2 H2O + porphobilinogen(1-) <=> 2 5-aminolevulinate in the intracellular. 5-aminolevulinate hydro-lyase (adding 5-aminolevulinate and cyclizing; porphobilinogen-forming) (EC 4.2.1.24), encoded by SAS1597. KEGG R00036.

Genes: SAS1521, SAS1051, SAS1754, SAS1815, SAS1753, SAS1755, SAS1598, SAS2289, SAS1599, SAS1597, SAS1596, SAS1786, SAS1601, SAS2505, SAS1050, SAS1070, SAS0485